One subsystem of Path2Models BMID000000141762, a genome-scale metabolic model of Chlorobium phaeobacteroides (strain BS1): 10 reactions and 13 genes.
The model assigns no subsystems; reactions are grouped by the KEGG pathway of their KEGG reaction, so a group may be only a fragment of its pathway. Arrows are two-way because the pipeline did not curate directions.

1. 6-phospho-D-gluconate:NADP+ 2-oxidoreductase (decarboxylating), EC 1.1.1.-, 1.1.1.44
   CO(2) + D-ribulose 5-phosphate(2-) + NADPH ⇌ 6-phosphonatooxy-D-gluconate + NADP(+)  (intracellular)
   Genes: Cphamn1_2105 or MetaCyc_GHME_2157_MONOMER

2. D-glucose-6-phosphate:NADP+ 1-oxidoreductase, EC 1.1.1.49
   H(+) + 6-O-phosphono-D-glucono-1,5-lactone + NADPH ⇌ NADP(+) + beta-D-glucose 6-phosphate(2-)  (intracellular)
   Genes: Cphamn1_2104 or MetaCyc_GHME_2156_MONOMER

3. Isocitrate:NADP+ oxidoreductase (decarboxylating), EC 1.1.1.42
   CO(2) + 2-oxoglutarate + NADPH ⇌ NADP(+) + isocitrate(3-)  (intracellular)
   Genes: Cphamn1_0799

4. R04951, EC 3.4.11.1, 3.4.11.2, 3.4.11.23, 3.4.13.-
   H2O + R-S-Cysteinylglycine ⇌ S-alkyl-L-cysteine + glycine  (intracellular)
   Genes: Cphamn1_1408 or Cphamn1_1387

5. gamma-L-glutamyl-L-cysteine:glycine ligase (ADP-forming), EC 6.3.2.3
   H(+) + glutathione + ADP + phosphate ⇌ glycine + ATP + L-gamma-glutamyl-L-cysteinate(1-)  (intracellular)
   Genes: Cphamn1_0666 or MetaCyc_GHME_688_MONOMER or MetaCyc_GHME_2133_MONOMER

6. L-glutamate:L-cysteine gamma-ligase (ADP-forming), EC 6.3.2.2
   H(+) + L-gamma-glutamyl-L-cysteinate(1-) + ADP + phosphate ⇌ ATP + L-cysteine zwitterion + L-glutamate  (intracellular)
   Genes: MetaCyc_GHME_2133_MONOMER

7. L-cysteinylglycine dipeptidase, EC 3.4.11.1, 3.4.11.2, 3.4.11.23, 3.4.13.-, 3.4.13.18, 3.4.13.3
   H2O + L-cysteinylglycine ⇌ glycine + L-cysteine zwitterion  (intracellular)
   Genes: Cphamn1_1408 or Cphamn1_1387 or MetaCyc_GHME_1424_MONOMER

8. 5-oxo-L-proline amidohydrolase (ATP-hydrolysing), EC 3.5.2.9
   2 H2O + ATP + 5-oxo-L-prolinate ⇌ H(+) + ADP + L-glutamate + phosphate  (intracellular)
   Genes: Cphamn1_1376 or MetaCyc_GHME_1413_MONOMER

9. (5-L-Glutamyl)-L-amino-acid 5-glutamyltransferase (cyclizing), EC 2.3.2.4
   H(+) + an L-amino acid + 5-oxo-L-prolinate ⇌ 5-L-glutamyl amino acid  (intracellular)

10. glutathione:L-amino-acid 5-glutamyltransferase, EC 2.3.2.2
   H(+) + an L-amino acid + glutathione ⇌ 5-L-glutamyl amino acid + L-cysteinylglycine  (intracellular)

Subsystem: Glutathione metabolism